L_acidophilus_NCFM (cumbof/muODE): (R)-cysteate degradation
Organism: an organism or community that the file does not name
7 reactions and 3 genes.

reaction | equation | compartment | EC | gene rule | PMID
rxn00260_c0: L-Aspartate:2-oxoglutarate aminotransferase | 2-Oxoglutarate + L-Aspartate <=> Oxaloacetate + L-Glutamate | cytosol | 2.6.1.1, 2.6.1.57, 2.6.1.27 | NC_006814_3_1609 or NC_006814_3_818 or NC_006814_3_893 | -
rxn00493_c0: L-Phenylalanine:2-oxoglutarate aminotransferase | 2-Oxoglutarate + L-Phenylalanine <=> L-Glutamate + Phenylpyruvate | cytosol | 2.6.1.1, 2.6.1.57, 2.6.1.27 | NC_006814_3_1609 or NC_006814_3_818 or NC_006814_3_893 | -
rxn00527_c0: L-Tyrosine:2-oxoglutarate aminotransferase | 2-Oxoglutarate + L-Tyrosine <=> L-Glutamate + p-hydroxyphenylpyruvate | cytosol | 2.6.1.1, 2.6.1.57, 2.6.1.27 | NC_006814_3_1609 or NC_006814_3_818 or NC_006814_3_893 | -
rxn00647_c0: L-Cysteine:2-oxoglutarate aminotransferase | 2-Oxoglutarate + L-Cysteine <=> L-Glutamate + Mercaptopyruvate | cytosol | 2.6.1.1, 2.6.1.57, 2.6.1.27 | NC_006814_3_1609 or NC_006814_3_818 or NC_006814_3_893 | -
rxn01757_c0: L-Cysteate:2-oxoglutarate aminotransferase | 2-Oxoglutarate + L-Cysteate <=> L-Glutamate + 3-Sulfopyruvate | cytosol | 2.6.1.1, 2.6.1.57, 2.6.1.27 | NC_006814_3_1609 or NC_006814_3_818 or NC_006814_3_893 | -
rxn01906_c0: 3-Sulfino-L-alanine:2-oxoglutarate aminotransferase | 2-Oxoglutarate + 3-Sulfinoalanine <=> L-Glutamate + 3-Sulfinopyruvate | cytosol | 2.6.1.1, 2.6.1.57, 2.6.1.27 | NC_006814_3_1609 or NC_006814_3_818 or NC_006814_3_893 | -
rxn15507_c0: L-erythro-4-Hydroxyglutamate:2-oxoglutarate aminotransferase | 2-Oxoglutarate + (2S,4R)-2-amino-4-hydroxypentanedioate <=> L-Glutamate + (2R)-2-hydroxy-4-oxopentanedioate | cytosol | 2.6.1.1, 2.6.1.57, 2.6.1.27 | NC_006814_3_1609 or NC_006814_3_818 or NC_006814_3_893 | -